One subsystem of SRR9220042.asm1 (Gibbons-Lab/2021_microbiome_course_data), a genome-scale metabolic model of an organism or community that the file does not name: 32 reactions and 62 genes.
The model file names no subsystems; reactions are grouped by the subsystem or pathway that their identifiers have in BiGG, VMH, KEGG or MetaCyc, so a group may be only a fragment of its pathway.

- H2O + Salicin 6-phosphate ⇌ 2-(Hydroxymethyl)phenol + D-Glucose 6-phosphate in the cytosol. 6-phospho-beta-glucosidase (EC 3.2.1.86), encoded by k141_51_24. MetaNetX MNXR95104.
- D-Glucose 6-phosphate + H2O → D-Glucose + Phosphate in the cytosol. Glucose-6-phosphate phosphatase (EC 3.1.3.58, 3.1.3.9), encoded by k141_129_58 or k141_311_112 or k141_61_17. Rhea 16689, 16690; KEGG R00303; MetaNetX MNXR99912.
- Alpha D-glucose ⇌ D-Glucose in the cytosol. GalMr_2, no gene assigned.
- ATP + D-Glucose → ADP + D-Glucose 6-phosphate + H+ in the cytosol. Hexokinase (D-glucose:ATP) (EC 2.7.1.1, 2.7.1.2), encoded by k141_211_13 or k141_234_25 or k141_43_6. Rhea 17825, 17826; KEGG R00299; MetaNetX MNXR100612.
- D-Glucose 6-phosphate ⇌ D-Fructose 6-phosphate in the cytosol. Glucose-6-phosphate isomerase (EC 5.3.1.9), encoded by k141_248_2. MetaNetX MNXR102535.
- D-Fructose 6-phosphate ⇌ Dihydroxyacetone + Glyceraldehyde 3-phosphate in the cytosol. Fructose 6-phosphate aldolase (EC 4.1.2), encoded by k141_0_52 or k141_311_115. Rhea 28002, 28003; MetaNetX MNXR99075.
- D-Fructose 1,6-bisphosphate ⇌ Dihydroxyacetone phosphate + Glyceraldehyde 3-phosphate in the cytosol. Fructose-bisphosphate aldolase (EC 4.1.2.13), encoded by k141_150_13 or k141_194_81 or k141_242_3 or k141_255_4 or k141_267_41 or k141_310_7. Rhea 14729, 14730; KEGG R01068; MetaNetX MNXR99459.
- Dihydroxyacetone phosphate ⇌ Glyceraldehyde 3-phosphate in the cytosol. Triose-phosphate isomerase (EC 5.3.1.1), encoded by k141_0_21 or k141_242_4. Rhea 18585, 18586; KEGG R01015; MetaNetX MNXR104918.
- Glyceraldehyde 3-phosphate + NAD+ + Phosphate ⇌ 3-Phospho-D-glyceroyl phosphate + H+ + NADH in the cytosol. Glyceraldehyde-3-phosphate dehydrogenase (EC 1.2.1.12, 1.2.1.59), encoded by k141_194_87 or k141_242_5 or k141_72_10. Rhea 10300, 10301; KEGG R01061; MetaNetX MNXR100040.
- 3-Phospho-D-glyceroyl phosphate + H+ + NADPH → Glyceraldehyde 3-phosphate + NADP+ + Phosphate in the cytosol. Glyceraldehyde-3-phosphate dehydrogenase (NAD(P)+) (phosphorylating) (EC 1.2.1.13, 1.2.1.59), encoded by k141_242_5 or k141_72_10. Rhea 10296, 10297; KEGG R01063; MetaNetX MNXR100041.
- Glyceraldehyde 3-phosphate + H2O + NADP+ → 3-Phospho-D-glycerate + 2 H+ + NADPH in the cytosol. GD3P2, encoded by k141_138_12.
- 3-Phospho-D-glycerate + ATP ⇌ 3-Phospho-D-glyceroyl phosphate + ADP in the cytosol. Phosphoglycerate kinase (EC 2.7.2.3), encoded by k141_242_4. Rhea 14801, 14802; KEGG R01512; MetaNetX MNXR102538.
- D-Glycerate 2-phosphate ⇌ 3-Phospho-D-glycerate in the cytosol. Phosphoglycerate mutase (EC 5.4.2.1, 5.4.2.11, 5.4.2.12), encoded by k141_310_51 or k141_311_42 or k141_89_16. Rhea 15901, 15902; KEGG R01518; MetaNetX MNXR102547.
- Beta D glucose 6 phosphate ⇌ D-Fructose 6-phosphate in the cytosol. Glucose 6 phosphate isomerase (EC 5.3.1.9), encoded by k141_248_2. KEGG R03321; MetaNetX MNXR99910.
- ATP + D-Fructose 6-phosphate → ADP + D-Fructose 1,6-bisphosphate + H+ in the cytosol. Phosphofructokinase (EC 2.7.1.11), encoded by k141_0_18 or k141_194_31 or (k141_0_18 and k141_194_31). Rhea 16109, 16110; MetaNetX MNXR102507.
- D-Fructose 1,6-bisphosphate + H2O → D-Fructose 6-phosphate + Phosphate in the cytosol. Fructose-bisphosphatase (EC 3.1.3.11), encoded by k141_0_27 or k141_231_12 or k141_242_13 or k141_25_18 or k141_273_20 or k141_40_12. Rhea 11064, 11065; MetaNetX MNXR99465.
- Alpha-D-glucose 6 phosphate ⇌ D-Fructose 6-phosphate in the cytosol. Glucose-6-phosphateisomerase,glycosome, encoded by k141_248_2.
- Ethanol + NADP+ ⇌ Acetaldehyde + H+ + NADPH in the cytosol. Alcohol dehydrogenase (ethanol, NADP) (EC 1.1.1.1, 1.1.1.184, 1.1.1.2, 1.1.1.21, 1.1.1.71), encoded by k141_121_24 or k141_156_10 or k141_246_13 or k141_252_23 or k141_40_24. KEGG R00746; MetaNetX MNXR95726.
- D-Glycerate 2-phosphate ⇌ H2O + Phosphoenolpyruvate in the cytosol. Enolase (EC 4.2.1.11), encoded by k141_304_97. Rhea 10164, 10165; KEGG R00658; MetaNetX MNXR97932.
- ADP + H+ + Phosphoenolpyruvate → ATP + Pyruvate in the cytosol. Pyruvate kinase (EC 2.7.1.40), encoded by k141_177_37 or k141_234_49 or k141_78_20. Rhea 18157, 18158; KEGG R00200; MetaNetX MNXR103371.
- L-Lactate + NAD+ ⇌ H+ + NADH + Pyruvate in the cytosol. L-lactate dehydrogenase (EC 1.1.1.27), encoded by k141_150_38 or k141_310_58. Rhea 23444, 23445; KEGG R00703; MetaNetX MNXR101040.
- CoA + NAD+ + Pyruvate → Acetyl-CoA + CO2 + NADH in the cytosol. Pyruvate dehydrogenase (EC 1.2.1.51, 1.2.4.1, 1.8.1.4, 2.3.1.12), encoded by k141_293_21 or (k141_233_3 and k141_293_22) or (k141_293_21 and k141_293_22) or (k141_293_23 and k141_311_9) or (k141_233_3 and k141_293_23 and k141_311_9) or (k141_293_21 and k141_293_22 and k141_293_23). Rhea 28042, 28043; KEGG R00209; MetaNetX MNXR102425.
- CoA + 2 Oxidized ferredoxin + Pyruvate → Acetyl-CoA + CO2 + 2 Reduced ferredoxin + H+ in the cytosol. Pyruvate-ferredoxin oxidoreductase (EC 1.2.7.1, 1.2.7.11), encoded by k141_275_7. KEGG R01196; MetaNetX MNXR103066.
- ATP + H2O + Pyruvate → AMP + 2 H+ + Phosphoenolpyruvate + Phosphate in the cytosol. Phosphoenolpyruvate synthase (EC 2.7.9.2), encoded by k141_194_11. Rhea 11364, 11365; KEGG R00199; MetaNetX MNXR103140.
- D-Glucose 1-phosphate + H2O → D-Glucose + Phosphate in the cytosol. Glucose-1-phosphatase (EC 3.1.3.10), encoded by k141_231_12 or k141_252_19 or k141_61_17. Rhea 19933, 19934; KEGG R00304; MetaNetX MNXR99844.
- D-Glucose 1-phosphate + H2O → D-Glucose + Phosphate in the periplasm. Glucose-1-phosphatase (EC 3.1.3.10), encoded by k141_168_35 or k141_234_132. Rhea 19933, 19934; KEGG R00304; MetaNetX MNXR99844.
- Dihydrolipolprotein H2S2X + NAD+ → H+ + Lipoylprotein S2X + NADH in the cytosol. Glycine-cleavage complex (EC 1.8.1.4), encoded by k141_233_3 or k141_293_21 or (k141_0_69 and k141_293_21) or (k141_293_21 and k141_51_22 and k141_51_23). KEGG R03815; MetaNetX MNXR100069.
- ATP + D-Glucose 1-phosphate + H+ → ADPglucose + Diphosphate in the cytosol. Glucose-1-phosphate adenylyltransferase (EC 2.7.7.27), encoded by k141_301_89 or k141_49_3. Rhea 12120, 12121; KEGG R00948; MetaNetX MNXR100243.
- ATP + Alpha D-glucose → ADP + Alpha-D-glucose 6 phosphate + H+ in the cytosol. Glucokinase/hexokinase (glc-A), encoded by k141_234_25.
- GTP + Oxaloacetate → CO2 + GDP + Phosphoenolpyruvate in the cytosol. Phosphoenolpyruvate carboxykinase (GTP) (EC 4.1.1.32), encoded by k141_301_60. Rhea 10388, 10389; KEGG R00431; MetaNetX MNXR102487.
- Glycogen C6H10O5 → Branching glycogen in the cytosol. 1,4-alpha-glucan branching enzyme (glycogen -> bglycogen) (EC 2.4.1.18), encoded by k141_301_91. MetaNetX MNXR100155.
- Branching glycogen → Glycogen C6H10O5 in the cytosol. Glycogen debranching enzyme (bglycogen -> glycogen) (EC 2.4.1.18), encoded by k141_301_90. MetaNetX MNXR100155.

Genes: k141_51_24, k141_121_24, k141_156_10, k141_246_13, k141_252_23, k141_40_24, k141_304_97, k141_0_52, k141_311_115, k141_150_13, k141_194_81, k141_242_3, k141_255_4, k141_267_41, k141_310_7, k141_0_27, k141_231_12, k141_242_13, k141_25_18, k141_273_20, k141_40_12, k141_252_19, k141_61_17, k141_168_35, k141_234_132, k141_248_2, k141_129_58, k141_311_112, k141_194_87, k141_242_5, k141_72_10, k141_233_3, k141_293_21, k141_0_69, k141_51_22, k141_51_23, k141_138_12, k141_301_91, k141_301_90, k141_301_89, k141_49_3, k141_234_25, k141_211_13, k141_43_6, k141_150_38, k141_310_58, k141_293_22, k141_293_23, k141_311_9, k141_301_60, k141_0_18, k141_194_31, k141_242_4, k141_310_51, k141_311_42, k141_89_16, k141_275_7, k141_194_11, k141_177_37, k141_234_49, k141_78_20, k141_0_21

Subsystem: Glycolysis / Gluconeogenesis